De Novo Triacylglycerol Biosynthesis TG(i-22:0/i-24:0/16:0) (SMP0149405, PW151074)

Organism: Mus musculus
Category: Metabolite Pathway / Metabolic
Propagated by homology from PW043330

Summary
A triglyceride (TG, triacylglycerol, TAG, or triacylglyceride) is an ester derived from glycerol and three fatty acids. Triglycerides are the main constituents of body fat in humans and other animals, as well as vegetable fat. They are also present in the blood to enable the bidirectional transference of adipose fat and blood glucose from the liver, and are a major component of human skin oils. (Wikipedia) De novo biosynthesis of triglycerides is also known as the phosphatidic acid pathway, and it is mainly associated with the liver and adipose tissue. All membrane-localized enzymes are coloured dark green in the image. First, dihydroxyacetone phosphate (or glycerone phosphate) from glycolysis is used by the cytosolic enzyme glycerol-3-phosphate dehydrogenase [NAD(+)] to synthesize sn-glycerol 3-phosphate. Second, the mitochondrial outer membrane enzyme glycerol-3-phosphate acyltransferase esterifies an acyl-group to the sn-1 position of sn-glycerol 3-phosphate to form 1-acyl-sn-glycerol 3-phosphate (lysophosphatidic acid or LPA). The next three steps are localized to the endoplasmic reticulum membrane. The enzyme 1-acyl-sn-glycerol-3-phosphate acyltransferase converts LPA into phosphatidic acid (1,2-diacyl-sn-glycerol 3-phosphate) by esterifying an acyl-group to the sn-2 position of the glycerol backbone. Next, magnesium-dependent phosphatidate phosphatase catalyzes the conversion of phosphatidic acid into diacylglycerol. Last, the enzyme diacylglycerol O-acyltransferase synthesizes triacylglycerol from diacylglycerol and a fatty acyl-CoA.

Reactions among these elements
1. Dihydroxyacetone phosphate + NADH => Glycerol 3-phosphate + NAD; catalysed by Glycerol-3-phosphate dehydrogenase [NAD(+)], cytoplasmic (Gpd1)
2. Isodocosanoyl-CoA + Glycerol 3-phosphate => Coenzyme A + LysoPA(i-22:0/0:0); catalysed by Glycerol-3-phosphate acyltransferase (Gpam)
3. LysoPA(i-22:0/0:0) + Isotetracosanoyl-CoA => Coenzyme A + PA(i-22:0/i-24:0); catalysed by 1-Acyl-sn-glycerol-3-phosphate acyltransferase (Agpat2)
4. PA(i-22:0/i-24:0) + Water => DG(i-22:0/i-24:0/0:0) + Phosphate; catalysed by Phosphatidate phosphatase (Lpin1)

Proteins
Glycerol-3-phosphate dehydrogenase [NAD(+)], cytoplasmic (Gpd1, P13707)

Metabolites
Coenzyme A; DG(i-22:0/i-24:0/0:0); Dihydroxyacetone phosphate; Glycerol 3-phosphate; Hydrogen Ion; Isodocosanoyl-CoA; Isotetracosanoyl-CoA; LysoPA(i-22:0/0:0); NAD; NADH; PA(i-22:0/i-24:0); Phosphate; TG(i-22:0/i-24:0/16:0); Water

References
PMID 3027100, PMID 3755721, PMID 3015943, PMID 1721057, PMID 16682971, PMID 16141072, PMID 9299423, PMID 14656967, PMID 15367102, PMID 11792863, PMID 11138012, PMID 9789033